Path2Models BMID000000141873: Selenocompound metabolism
Organism: Staphylococcus aureus subsp. aureus M013
7 reactions and 6 genes.
The model assigns no subsystems; reactions are grouped by the KEGG pathway of their KEGG reaction, so a group may be only a fragment of its pathway. Arrows are two-way because the pipeline did not curate directions.

1. Hydrogen selenide:NADP+ oxidoreductase (MNXR15372_i), EC 1.8.1.2, 1.8.1.9
   2 H(+) + 3 H2O + 3 NADP(+) + hydrogen selenide <=> 5 H(+) + selenous acid + 3 NADPH  (intracellular)
   Genes: M013TW_0751 or M013TW_2333

2. Selenomethionine:tRNAMet ligase (AMP-forming) (MNXR59708_i), EC 6.1.1.10
   diphosphate(3-) + AMP + Sem-tRNA(Met) <=> L-selenomethionine + ATP + tRNA(Met)  (intracellular)
   Genes: M013TW_0459

3. 5-methyltetrahydropteroyltri-L-glutamate:L-selenohomocysteine Se-methyltransferase (MNXR61122_i), EC 2.1.1.13, 2.1.1.14
   5 H(+) + L-selenomethionine + tetrahydropteroyltri-L-glutamate(4-) <=> 5 H(+) + selenohomocysteine + 5-methyltetrahydropteroyltri-L-glutamate(4-)  (intracellular)
   Genes: M013TW_0335

4. Selenocystathionine L-homocysteine-lyase (deaminating) (MNXR15847_i), EC 4.4.1.8
   2 H(+) + NH4(+) + pyruvate + selenohomocysteine <=> 2 H(+) + L-selenocystathionine + H2O  (intracellular)
   Genes: M013TW_0337

5. L-selenocysteine selenide-lyase (L-alanine-forming) (MNXR57189_i), EC 4.4.1.16
   H(+) + L-alanine zwitterion + an oxidized electron acceptor + hydrogen selenide <=> AH2 + L-selenocysteine zwitterion  (intracellular)
   Genes: M013TW_0836

6. Se-methyl-L-selenocysteine methaneselenol-lyase (deaminating; pyruvate-forming) (MNXR61123_i), EC 4.4.1.16
   H2O + Se-methyl-L-selenocysteine zwitterion <=> NH4(+) + pyruvate + methylselenol  (intracellular)
   Genes: M013TW_0836

7. methaneselenol:NADP+ oxidoreductase (MNXR61128_i), EC 1.8.1.9
   2 H2O + 2 NADP(+) + methylselenol <=> 2 H(+) + Methylselenic acid + 2 NADPH  (intracellular)
   Genes: M013TW_0751 or M013TW_2333

Genes: M013TW_0751, M013TW_2333, M013TW_0459, M013TW_0836, M013TW_0337, M013TW_0335